One subsystem of ASYNPD (opencobra/COBRA.papers), a genome-scale metabolic model of Homo sapiens: 18 reactions and 27 genes.

1. Succinate Dehydrogenase, EC 1.3.99.1
   Flavin Adenine Dinucleotide Oxidized + Succinate -> Flavin Adenine Dinucleotide Reduced + Fumarate  (mitochondrion)
   Genes: SDHA and SDHD and SDHC and SDHB
   Evidence: PMID 6945861
   Note: NCD. Biochemical, Genetic

2. Fumarase, Mitochondrial, EC 4.2.1.2
   Water + Fumarate <-> (S)-Malate  (mitochondrion)
   Genes: FH
   Evidence: PMID 16774737, 17111171, 17111172
   Note: IF. Biochemical

3. Malate Dehydrogenase, Mitochondrial, EC 1.1.1.37
   Nicotinamide Adenine Dinucleotide + (S)-Malate <-> Proton + Nicotinamide Adenine Dinucleotide - Reduced + Oxaloacetate  (mitochondrion)
   Genes: MDH2 or MDH1
   Evidence: PMID 15565635, 9933076
   Note: IF. Biochemical

4. Citrate Synthase, EC 2.3.3.1, 2.3.3.16, 2.3.3.3
   Water + Acetyl Coenzyme A + Oxaloacetate -> Proton + Coenzyme A + Citrate  (mitochondrion)
   Genes: CS or CS
   Evidence: PMID 16006620, 9933076
   Note: IF old EC number (4.1.3.7) is obsolete -- transferred to 2.3.3.1 NCD. Biochemical

5. Aconitate Hydratase, EC 4.2.1.3
   Citrate <-> Isocitric Acid  (mitochondrion)
   Genes: ACO2 or ACO1
   Evidence: PMID 10419470, 17244191, 17244192
   Note: IF. Biochemical

6. Isocitrate Dehydrogenase (NAD+), EC 1.1.1.41
   Nicotinamide Adenine Dinucleotide + Isocitric Acid -> 2-Oxoglutarate + Nicotinamide Adenine Dinucleotide - Reduced + Carbon Dioxide  (mitochondrion)
   Genes: (IDH3G and IDH3B and IDH3A) or (IDH3B and IDH3G and IDH3A) or (IDH3B and IDH3G and IDH3A) or (IDH3B and IDH3G and IDH3A) or (IDH3G and IDH3A and IDH3B) or (IDH3G and IDH3A and IDH3B)
   Evidence: PMID 10601238, 14555658
   Note: The reaction may be reversible. Strathern shows the reactions as irreversible. IF. Biochemical, Genetic

7. 2-Oxoglutarate Dehydrogenase, EC 1.2.1.52, 1.2.4.2, 1.8.1.4
   2-Oxoglutarate + Nicotinamide Adenine Dinucleotide + Coenzyme A -> Nicotinamide Adenine Dinucleotide - Reduced + Carbon Dioxide + Succinyl Coenzyme A  (mitochondrion)
   Genes: (OGDH and DLD and PDHX and DLST) or (OGDH and DLD and PDHX and DLST)
   Evidence: PMID 1542694
   Note: EC taken from Ligand TV. Genetic

8. Succinate- Coenzyme A Ligase (GDP-Forming), EC 6.2.1.4
   Coenzyme A + Guanosine-5'-Triphosphate + Succinate <-> Orthophosphate + Guanosine-5'-Diphosphate + Succinyl Coenzyme A  (mitochondrion)
   Genes: SUCLG1 and SUCLG2
   Evidence: PMID 9765291

9. Succinate- Coenzyme A Ligase (ADP-Forming), EC 6.2.1.5
   Coenzyme A + Adenosine Triphosphate + Succinate <-> Adenosine Diphosphate + Orthophosphate + Succinyl Coenzyme A  (mitochondrion)
   Genes: SUCLG1 and SUCLA2
   Evidence: PMID 9765291
   Note: MIPS: cofactor ATP IF changed EC from 6.2.1.4 to 6.2.1.5 - NCD

10. Isocitrate Dehydrogenase (NADP+), EC 1.1.1.42
   Nicotinamide Adenine Dinucleotide Phosphate + Isocitric Acid <-> Nicotinamide Adenine Dinucleotide Phosphate - Reduced + 2-Oxoglutarate + Carbon Dioxide  (mitochondrion)
   Genes: IDH2
   Evidence: PMID 12234803, 8187868
   Note: The reaction may be reversible. Strathern shows the reaction as irreversible. IF

11. L-Alanine:2-Oxoglutarate Aminotransferase, EC 2.6.1.2
   2-Oxoglutarate + L-Alanine -> L-Glutamate + Pyruvate  (mitochondrion)
   Genes: GPT2 or GPT
   Evidence: PMID 15663181, 2088925, 454616

12. Succinate:Ubiquinone Oxidoreductase, EC 1.3.5.1
   Ubiquinone-10 + Succinate -> Ubiquinol-10 + Fumarate  (mitochondrion)
   Genes: SDHA and SDHB and SDHC and SDHD
   Evidence: PMID 2843227

13. Malate Dehydrogenase, Peroxisomal
   Nicotinamide Adenine Dinucleotide + (S)-Malate <-> Proton + Nicotinamide Adenine Dinucleotide - Reduced + Oxaloacetate  (peroxisome)
   Evidence: PMID 17173541
   Note: added during gap filling. Assumption that such a reaction can exist. Mamalian peroxisome do not contain malate dehydrogenase.

14. Aconitase, EC 4.2.1.3
   Citrate <-> Isocitric Acid  (cytosol)
   Genes: IREB2 or ACO1
   Evidence: PMID 10419470, 17244191, 17244192
   Note: SMP. Biochemical

15. Isocitrate Dehydrogenase (NADP), EC 1.1.1.42
   Nicotinamide Adenine Dinucleotide Phosphate + Isocitric Acid -> Nicotinamide Adenine Dinucleotide Phosphate - Reduced + 2-Oxoglutarate + Carbon Dioxide  (cytosol)
   Genes: IDH1
   Evidence: PMID 10521434
   Note: Two reactions (ICDH1 and ICDH2) for isocitrate dehydrogenase

16. Fumarase, EC 4.2.1.2
   Water + Fumarate <-> (S)-Malate  (cytosol)
   Genes: FH

17. Malate Dehydrogenase, EC 1.1.1.37
   Nicotinamide Adenine Dinucleotide + (S)-Malate <-> Proton + Nicotinamide Adenine Dinucleotide - Reduced + Oxaloacetate  (cytosol)
   Genes: MDH1B or MDH1
   Evidence: PMID 15565635, 9933076

18. Citrate Lyase, EC 4.1.3.6
   Citrate -> Acetate + Oxaloacetate  (cytosol)
   Genes: CLYBL or CLYBL
   Evidence: PMID 11741334

Genes: ACO2, ACO1, OGDH, DLD, PDHX, DLST, CS, FH, IDH3G, IDH3B, IDH3A, IDH1, IDH2, MDH2, MDH1, SDHA, SDHD, SDHC, SDHB, SUCLG1, SUCLG2, SUCLA2, GPT2, GPT, IREB2, CLYBL, MDH1B

Subsystem: Citric acid cycle